Pathway: Naphthalene degradation - Acidovorax sp. RAC01
KEGG pathway acra00626
Organism: Acidovorax sp. RAC01 (Prokaryotes > Bacteria > Betaproteobacteria > Acidovorax)
Genes are placed on KEGG's reference pathway by orthology. The organism may not use every step.
Class: Metabolism > Xenobiotics biodegradation and metabolism

[Reactions]
- 1-Hydroxymethylnaphthalene => 1-Naphthaldehyde. 1-Hydroxymethylnaphthalene + NAD+ <=> 1-Naphthaldehyde + NADH + H+ (R06917, EC 1.1.1.1). Catalysed by S-(hydroxymethyl)glutathione dehydrogenase / alcohol dehydrogenase: BSY15_261.
- (2-Naphthyl)methanol => 2-Naphthaldehyde. (2-Naphthyl)methanol + NAD+ <=> 2-Naphthaldehyde + NADH + H+ (R06927, EC 1.1.1.1). Catalysed by S-(hydroxymethyl)glutathione dehydrogenase / alcohol dehydrogenase: BSY15_261.
